D2R05 (sirno/niche_expansion_data): Phosphate and sulfur
Organism: an organism or community that the file does not name
8 reactions and 2 genes.
The model file names no subsystems; reactions are grouped by the subsystem or pathway that their identifiers have in BiGG, VMH, KEGG or MetaCyc, so a group may be only a fragment of its pathway.

reaction | equation | compartment | EC | gene rule | PMID
FDMO1: FMN dependent monooxygenase  ethanesulfonate | O2 + Ethanesulfonate + Flavin mononucleotide reduced => Acetaldehyde + FMN + H+ + H2O + Sulfite | cytosol | - | SEED_fig_6666666_289148_peg_4181 | -
SULR_1: Sulfite reductase  NADPH2 | 4 H+ + 3 NADPH + Sulfite => 3 H2O + Hydrogen sulfide + 3 NADP+ | cytosol | 1.8.1.2 | SEED_fig_6666666_289148_peg_1089 | -
FDMO_1: FmnRD dependent monooxygenase  methanesulfonate | Methanesulfonate + O2 + Flavin mononucleotide reduced => Formaldehyde + FMN + H+ + H2O + Sulfite | cytosol | - | SEED_fig_6666666_289148_peg_4181 | -
FDMO2_1: FMN dependent monooxygenase  butanesulfonate | O2 + Butanesulfonate + Flavin mononucleotide reduced => Butanal + FMN + H+ + H2O + Sulfite | cytosol | - | SEED_fig_6666666_289148_peg_4181 | -
FDMO3_1: FMN dependent monooxygenase  hexanesulfonate | O2 + Flavin mononucleotide reduced + Hexanesulfonate => FMN + H+ + H2O + Sulfite + Hexanal | cytosol | - | SEED_fig_6666666_289148_peg_4181 | -
FDMO4_1: FMN dependent monooxygenase  taurine | O2 + Taurine + Flavin mononucleotide reduced => FMN + H+ + H2O + Sulfite + Aminoacetaldehyde | cytosol | - | SEED_fig_6666666_289148_peg_4181 | -
FDMO5_1: FMN dependent monooxygenase  sulfoacetate | O2 + Flavin mononucleotide reduced + Sulfoacetate => FMN + Glyoxylate + H+ + H2O + Sulfite | cytosol | - | SEED_fig_6666666_289148_peg_4181 | -
FDMO6_1: FMN dependent monooxygenase  isethionate | O2 + Flavin mononucleotide reduced + Isethionate => FMN + Glycolaldehyde + H+ + H2O + Sulfite | cytosol | - | SEED_fig_6666666_289148_peg_4181 | -